Lipids in Megasphaera micronuciformis F0359
Subsystem of EMBL GEMs Megasphaera micronuciformis F0359, a genome-scale metabolic model of Megasphaera micronuciformis F0359. It holds 4 reactions and 1 gene.
The model file names no subsystems; reactions are grouped by the subsystem or pathway that their identifiers have in BiGG, VMH, KEGG or MetaCyc, so a group may be only a fragment of its pathway.

1. Acetyl CoA C acyltransferase  decanoyl CoA (ACACT5r_1), EC 2.3.1.16
   Acetyl-CoA + Decanoyl CoA ⇌ 3-Oxododecanoyl-CoA + CoA  (cytosol)

2. Acetyl CoA C acyltransferase  dodecanoyl CoA (ACACT6r_1)
   Acetyl-CoA + Dodecanoyl CoA n C120CoA ⇌ 3-Oxotetradecanoyl-CoA + CoA  (cytosol)

3. Acyl CoA dehydrogenase  decanoyl CoA (ACOAD4_1), EC 1.1.1, 1.3.99.3
   NAD+ + Decanoyl CoA ⇌ Trans-Dec-2-enoyl-CoA + H+ + NADH  (cytosol)
   Genes: WP_006942404.1

4. Acyl CoA dehydrogenase  dodecanoyl CoA (ACOAD5_1)
   NAD+ + Dodecanoyl CoA n C120CoA ⇌ H+ + NADH + Trans Dodec 2 enoyl CoA  (cytosol)
   Genes: WP_006942404.1